1262748.0 (lanl/friendlyNets), a genome-scale metabolic model of Bacteroides sp. CAG:709: subsystems with one or two reactions
The model file names no subsystems; reactions are grouped by the subsystem or pathway that their identifiers have in BiGG, VMH, KEGG or MetaCyc, so a group may be only a fragment of its pathway.

Methane metabolism
- D-fructose-6-phosphate + ATP → D-fructose-1,6-bisphosphate + ADP + H+ in the cytosol. ATP:D-fructose-6-phosphate 1-phosphotransferase (EC 2.7.1.11), encoded by CDA95367.1.
- D-fructose-1,6-bisphosphate ⇌ Glycerone-phosphate + Glyceraldehyde3-phosphate in the cytosol. D-fructose-1,6-bisphosphate D-glyceraldehyde-3-phosphate-lyase (glycerone-phosphate-forming) (EC 4.1.2.13), encoded by CDA93854.1.

glycerol-3-phosphate to cytochrome bo oxidase electron transfer
- Glycerol-3-phosphate + Ubiquinone-8 → Glycerone-phosphate + Ubiquinol-8 in the cytosol. sn-glycerol 3-phosphate:ubiquinone-8 oxidoreductase (EC 1.1.5.3, 1.1.99.5), encoded by (CDA93498.1 and CDA93500.1) or CDA93501.1.
- 2-Demethylmenaquinone 8 + Glycerol-3-phosphate → Glycerone-phosphate + 2-Demethylmenaquinol 8 in the cytosol. anaerobic glycerol-3-phosphate dehydrogenase (EC 1.1.5.3, 1.1.99.5), encoded by CDA93498.1 and CDA93500.1.

(aminomethyl)phosphonate degradation
- H2O + PPi → 2 Phosphate + H+ in the cytosol. diphosphate phosphohydrolase (EC 3.6.1.1), encoded by CDA93649.1.

D-arabinose degradation II
- D-Arabinose ⇌ D-Ribulose in the cytosol. D-arabinose aldose-ketose-isomerase (EC 5.3.1.3), encoded by CDA95689.1.

L-lysine biosynthesis I
- L-Aspartate4-semialdehyde + Pyruvate → Dihydrodipicolinate + 2 H2O + H+ in the cytosol. L-Aspartate-4-semialdehyde hydro-lyase (adding pyruvate and cyclizing) (EC 4.2.1.52), encoded by CDA96210.1.

glycerol degradation I
- Glycerol [cytosol] ⇌ Glycerol [extracellular space]. glycerol transport in/out via diffusion reversible, encoded by CDA93218.1.

Riboflavin metabolism
- Riboflavin + ATP → FMN + ADP + H+ in the cytosol. ATP:riboflavin 5'-phosphotransferase (EC 2.7.1.26), encoded by CDA93029.1.
- ATP + FMN → PPi + FAD in the cytosol. ATP:FMN adenylyltransferase (EC 2.7.7.2), encoded by CDA93029.1.

Carbon fixation in photosynthetic organisms
- Sedoheptulose 1,7-bisphosphate ⇌ D-Erythrose4-phosphate + Glycerone-phosphate in the cytosol. Sedoheptulose 1,7-bisphosphate D-glyceraldehyde-3-phosphate-lyase (EC 4.1.2.-, 4.1.2.13), encoded by CDA93854.1.
- D-fructose-6-phosphate + Glyceraldehyde3-phosphate ⇌ D-Xylulose5-phosphate + D-Erythrose4-phosphate in the cytosol. D-Fructose 6-phosphate:D-glyceraldehyde-3-phosphate glycolaldehyde transferase (EC 2.2.1.1), encoded by CDA95565.1 or CDA95561.1 or CDA94046.1.

Aminobenzoate degradation
- Benzamide + H2O → Benzoate + NH3 in the cytosol. Acylamide aminohydrolase (EC 3.5.1.4), encoded by CDA94178.1.
- 4-Nitrophenyl phosphate + H2O → PNP + Phosphate in the cytosol. 4-Nitrophenyl phosphate phosphohydrolase (EC 3.1.3.1, 3.1.3.2, 3.1.3.41), encoded by CDA93746.1 or CDA96312.1.

Lipoic acid metabolism
- Lipoate + ATP → Lipoyl-AMP + PPi in the cytosol. ATP:lipoate adenylyltransferase (EC 2.7.7.63), encoded by CDA93541.1.
- (R)-Lipoic acid + ATP → PPi + Lipoyl-AMP in the cytosol. ATP:lipoate adenylyltransferase (EC 2.7.7.63), encoded by CDA93541.1.

rubber biosynthesis
- Isopentenyldiphosphate + Farnesyldiphosphate → trans,trans,cis-Geranylgeranyl diphosphate + PPi + H+ in the cytosol. Farnesyl diphosphate:Isopentenyl diphosphate farnesyl cistransferase (EC 2.5.1.-), encoded by CDA96422.1.

Butanoate metabolism
- Butanal + NADH + H+ ⇌ n-Butanol + NAD in the cytosol. rxn02527 (EC 1.1.1.-), encoded by CDA94243.1.
- Acetoacetate + ATP + CoA → Acetoacetyl-CoA + PPi + AMP + H+ in the cytosol. Acetoacetate:CoA ligase (AMP-forming) (EC 6.2.1.16), encoded by CDA96785.1 or CDA93748.1 or CDA94458.1 or CDA95328.1 or CDA94683.1 or CDA94958.1.

Glutathione metabolism
- Cys-Gly + H2O ⇌ Glycine + L-Cysteine in the cytosol. L-cysteinylglycine dipeptidase (EC 3.4.11.1, 3.4.11.2, 3.4.11.23), encoded by CDA93999.1.
- NADPH + H+ + Oxidized glutathione → NADP + 2 GSH in the cytosol. glutathione:NADP+ oxidoreductase (EC 1.6.4.2, 1.8.1.7), no gene assigned.

ATP biosynthesis
- ADP [cytosol] + Phosphate [cytosol] + 4 H+ [extracellular space] ⇌ H2O [cytosol] + ATP [cytosol] + 3 H+ [cytosol]. F(1)-ATPase (EC 3.6.3.14, 7.1.2.2), encoded by (CDA94093.1 and CDA94088.1 and CDA94096.1 and (CDA94094.1 or CDA94095.1)) or CDA94092.1 or CDA94091.1 or CDA94090.1.
- ADP [cytosol] + Phosphate [cytosol] + 4 H+ [extracellular space] → H2O [cytosol] + ATP [cytosol] + 3 H+ [cytosol]. coupling factors (F0, F1 and CF1) (EC 3.6.3.14, 7.1.2.2), no gene assigned.

D-Alanine metabolism
- L-Alanine ⇌ D-Alanine in the cytosol. alanine racemase (EC 5.1.1.1), encoded by CDA94304.1.
- ATP + 2 D-Alanine → ADP + Phosphate + H+ + Ala-Ala in the cytosol. D-AlanineD-Alanine ligase (ADP-forming) (EC 6.3.2.4), encoded by CDA95315.1.

Glyoxylate and dicarboxylate metabolism
- 4-Hydroxy-2-oxoglutarate ⇌ Pyruvate + Glyoxalate in the cytosol. 4-hydroxy-2-oxoglutarate glyoxylate-lyase (pyruvate-forming) (EC 4.1.3.16, 4.1.3.42), encoded by CDA94050.1 and CDA94050.1.
- 2-Phosphoglycolate + H2O → Glycolate + Phosphate in the cytosol. 2-Phosphoglycolate phosphohydrolase (EC 3.1.3.18), encoded by CDA93803.1.

Sulfur metabolism
- 3-phosphoadenylylsulfate + trdrd → Adenosine 3-5-bisphosphate + H+ + Sulfite + trdox in the cytosol. adenosine 3',5'-bisphosphate,sulfite:oxidized-thioredoxin oxidoreductase (3'-phosphoadenosine-5'-phosphosulfate -forming) (EC 1.8.4.8), encoded by CDA95814.1 or CDA95618.1.
- 3 NADPH + 3 H+ + Sulfite → 3 H2O + 3 NADP + H2S in the cytosol. hydrogen-sulfide:NADP+ oxidoreductase (EC 1.8.1.2, 1.8.2.2), no gene assigned.

enterobacterial common antigen biosynthesis
- UDP-N-acetylglucosamine + Undecaprenylphosphate ⇌ Undecaprenyl diphospho N-acetyl-glucosamine + UMP in the cytosol. UDP-N-acetyl-D-glucosamine:undecaprenyl-phosphate N-acetyl-D-glucosamine phosphotransferase (EC 2.7.8.33), encoded by CDA95860.1.

aerobic respiration I (cytochrome c)
- Succinate + Ubiquinone-8 ⇌ Fumarate + Ubiquinol-8 in the cytosol. fumarate reductase complex (i.e. FRD, involved in anaerobic respiration, repressed in aerobic respiration) (EC 1.3.5.1, 1.3.99.1), encoded by CDA95380.1 or CDA95491.1 or CDA95492.1.

Benzoate degradation
- 4-Carboxymuconolactone + H+ → 3-oxoadipate-enol-lactone + CO2 in the cytosol. 4-Carboxymuconolactone carboxy-lyase (EC 4.1.1.44), encoded by CDA93164.1.

long-chain fatty acid activation
- ocdca + ATP + CoA → PPi + AMP + H+ + strcoa in the cytosol. acyl-coenzyme A ligase (EC 6.2.1.3), encoded by CDA96785.1 or CDA93748.1 or CDA94458.1 or CDA95328.1 or CDA94683.1 or CDA94958.1.
- Myristic acid + ATP + CoA → PPi + AMP + H+ + Myristoyl-CoA in the cytosol. acyl-coenzyme A ligase (EC 6.2.1.3), encoded by CDA96785.1 or CDA93748.1 or CDA94458.1 or CDA95328.1 or CDA94683.1 or CDA94958.1.

Styrene degradation
- Acrylamide + H2O → Acrylate + NH3 in the cytosol. AMID5 (EC 3.5.1.4), encoded by CDA94178.1.

beta-Alanine metabolism
- beta-Alanine + NADH + 2 H+ ⇌ 3-Aminopropanal + H2O + NAD in the cytosol. 3-aminopropanal:NAD+ oxidoreductase (EC 1.2.1.-, 1.2.1.19, 1.2.1.3), encoded by CDA93757.1.

superpathway of histidine, purine, and pyrimidine biosynthesis
- S-Dihydroorotate + Ubiquinone-8 → Orotate + Ubiquinol-8 in the cytosol. (S)-dihydroorotate:quinone oxidoreductase (EC 1.3.3.1, 1.3.5.2), encoded by CDA94472.1.

9-decynoate biosynthesis
- Decanoate + ATP + ACP → PPi + AMP + H+ + Decanoyl-ACP in the cytosol. acyl-[acyl-carrier-protein] synthetase  (n-C10:0) (EC 6.2.1.20), encoded by CDA94251.1 or CDA93960.1 or CDA94262.1.

Tryptophan metabolism
- Indole-3-acetamide + H2O → Indoleacetate + NH3 in the cytosol. Indole-3-acetamide amidohydrolase (EC 3.5.1.4), encoded by CDA94178.1.
- 2-Amino-3-carboxymuconate semialdehyde → Quinolinate + H2O in the cytosol. rxn02989, no gene assigned.

sedoheptulose bisphosphate bypass
- ATP + Sedoheptulose7-phosphate → ADP + H+ + Sedoheptulose 1,7-bisphosphate in the cytosol. ATP:Sedoheptulose 7-phosphate 1-phosphotransferase (EC 2.7.1.11), encoded by CDA95367.1.

thiamine diphosphate biosynthesis I (E. coli)
- (2R,5Z)-4-methyl-5-[2-(phosphonatooxy)ethylidene]-2,5-dihydro-1,3-thiazole-2-carboxylate + 2 H+ + 4-Amino-2-methyl-5-diphosphomethylpyrimidine → CO2 + PPi + Thiamine phosphate in the cytosol. thiamin phosphate synthase (EC 2.5.1.3), encoded by CDA95590.1.

thiazole biosynthesis II (aerobic bacteria)
- Adenylated-ThiS-Proteins + PPi → ATP + C-terminal Gly-Gly residue in the cytosol. ATP:[ThiS] adenylyltransferase (EC 2.7.7.73, 2.7.7.M15), encoded by CDA95587.1.
- C-terminal Gly-Gly residue + 2 H2O + H+ + (2R,5Z)-4-methyl-5-[2-(phosphonatooxy)ethylidene]-2,5-dihydro-1,3-thiazole-2-carboxylate → Iminoglycine + C-terminal Gly-NH-CH(2)-C(O)SH residue + 1-deoxy-D-xylulose5-phosphate in the cytosol. thiazole synthase (EC 2.8.1.10), encoded by CDA95589.1.

thiazole biosynthesis I (facultative anaerobic bacteria)
- NADPH + S-Adenosyl-L-methionine + L-Tyrosine ⇌ p-Cresol + 5'-Deoxyadenosine + NADP + L-Methionine + Iminoglycine in the cytosol. rxn42709_c0 (EC 4.1.99.19), encoded by CDA95588.1.

pyruvate fermentation to acetate and lactate I
- NAD + CoA + Pyruvate → NADH + CO2 + Acetyl-CoA in the cytosol. pyruvate:NAD+ 2-oxidoreductase (CoA-acetylating) (EC 1.2.1.-, 1.2.1.M10, 1.2.4.1), encoded by CDA93522.1.

S-methyl-5'-thioadenosine degradation III
- 5-Methylthioadenosine + H2O + H+ → 5'-Deoxy-5'-methylthioinosine + NH3 in the cytosol. S-methyl-5'-thioadenosine amidohydrolase (EC 3.5.4.31), encoded by CDA93519.1 or CDA93519.1.

methylerythritol phosphate pathway I
- Oxidized-flavodoxins + H2O + 1-Hydroxy-2-methyl-2-butenyl 4-diphosphate ⇌ Reduced-flavodoxins + 2 H+ + 2-C-methyl-D-erythritol2-4-cyclodiphosphate in the cytosol. rxn43581_c0 (EC 1.17.7.3), encoded by CDA94532.1.

UDP-N-acetyl-beta-L-fucosamine biosynthesis
- UDP-2-acetamido-2,6-dideoxy-beta-L-talose ⇌ UDP-2-acetamido-2,6-dideoxy-L-galactose(2-) in the cytosol. UDP-2-acetamido-2,6-dideoxy-beta-L-talose 2-epimerase (EC 5.1.3.28), encoded by CDA95893.1.

glycogen degradation I
- Phosphate + Maltotetraose → Glucose-1-phosphate + Amylotriose in the cytosol. maltodextrin phosphorylase (EC 2.4.1.1), encoded by CDA93031.1.

Nitrogen metabolism
- Carbamate + 2 H+ → CO2 + NH3 in the cytosol. carbamate hydro-lyase (EC 3.5.1.110, 4.2.1.104), no gene assigned.

Lysine degradation
- 2-Oxo-6-aminocaproate → delta1-Piperideine-2-carboxylate + H2O + H+ in the cytosol. 6-Amino-2-oxohexanoate cyclation, no gene assigned.

Valine, leucine and isoleucine biosynthesis
- 2-isopropyl-3-oxosuccinate + H+ → CO2 + 4MOP in the cytosol. 2-Oxo-4-methyl-3-carboxypentanoate decarboxylation, no gene assigned.

L-lysine degradation VII
- H2O2 + 2-Oxo-6-aminocaproate → 5-Aminopentanoate + H2O + CO2 in the cytosol. RXN-8243, no gene assigned.

superpathway of (Kdo)2-lipid A biosynthesis
- D-Ribulose5-phosphate → D-Arabinose5-phosphate in the cytosol. D-arabinose-5-phosphate aldose-ketose-isomerase (EC 5.3.1.13), no gene assigned.

Lipid A-core biosynthesis (E. coli K-12)
- kdo2-lipid a + ADP-L-glycero-D-manno-heptose + 3 H+ → heptosyl-kdo2-lipidA + ADP in the cytosol. heptosyltransferase I (LPS core synthesis) (EC 2.4.-.-), no gene assigned.
- ADP-L-glycero-D-manno-heptose + heptosyl-kdo2-lipidA → ADP + heptosyl-heptosyl-kdo2-lipidA in the cytosol. heptosyltransferase II (LPS core synthesis) (EC 2.-.-.-), no gene assigned.

trehalose biosynthesis I
- UDP + Trehalose 6-phosphate → UDP-glucose + D-glucose-6-phosphate in the cytosol. UDPglucose:D-glucose-6-phosphate 1-alpha-D-glucosyltransferase (EC 2.4.1.15), no gene assigned.

pyridoxal 5'-phosphate biosynthesis II
- L-Glutamine + ribose-5-phosphate + Glyceraldehyde3-phosphate → 3 H2O + Phosphate + Pyridoxal phosphate + L-Glutamate + H+ in the cytosol. pyridoxal 5'-phosphate synthase (glutamine hydrolyzing) (EC 4.3.3.6), no gene assigned.

mixed acid fermentation
- Phosphate + Oxaloacetate → Phosphoenolpyruvate + H2CO3 in the cytosol. phosphate:oxaloacetate carboxy-lyase (phosphorylating) (EC 4.1.1.31), no gene assigned.

2-aminoethylphosphonate degradation III
- O2 + 2-Oxoglutarate + Ciliatine → 1-Hydroxy-2-aminoethylphosphonate + CO2 + Succinate in the cytosol. (2-aminoethyl)phosphonate,2-oxoglutarate:oxygen oxidoreductase (1-hydroxylating) (EC 1.14.11.46), no gene assigned.
- O2 + 1-Hydroxy-2-aminoethylphosphonate → Phosphate + Glycine + 2 H+ in the cytosol. 2-amino-1-hydroxyethylphosphonate:oxygen 1-oxidoreductase (glycine-forming) (EC 1.13.11.78), no gene assigned.